Ubiquinone biosynthesis in Acinetobacter baumannii strain 470.2917
Subsystem of iCN718 strain model 470.2917, a genome-scale metabolic model of Acinetobacter baumannii strain 470.2917. It holds 16 reactions and 8 genes.

1. Isochorismate synthase, EC 5.4.4.2
   Chorismate ⇌ Isochorismate  (cytosol)
   Genes: ABAYE1104

2. 2 succinyl 6 hydroxy 2 4 cyclohexadiene 1 carboxylate synthase, EC 2.2.1.9, 2.5.1.64, 4.1.1.71
   2-Oxoglutarate + H+ + Isochorismate → 2-Succinyl-6-hydroxy-2,4-cyclohexadiene-1-carboxylate + CO2 + Pyruvate  (cytosol)

3. O-succinylbenzoate-CoA synthase, EC 4.2.1.113
   2-Succinyl-6-hydroxy-2,4-cyclohexadiene-1-carboxylate → H2O + O-Succinylbenzoate  (cytosol)

4. O-succinylbenzoate-CoA ligase, EC 6.2.1.26
   ATP C10H12N5O13P3 + CoA + O-Succinylbenzoate → AMP C10H12N5O7P + Diphosphate + O-Succinylbenzoyl-CoA  (cytosol)

5. Naphthoate synthase, EC 4.1.3.36
   O-Succinylbenzoyl-CoA → CoA + 1,4-Dihydroxy-2-naphthoate  (cytosol)

6. 1,4-dihydroxy-2-naphthoate octaprenyltransferase
   1,4-Dihydroxy-2-naphthoate + All-trans-Octaprenyl diphosphate → 2-Demethylmenaquinone 8 + CO2 + H+ + Diphosphate  (cytosol)
   Genes: ABAYE1128

7. S-adenosylmethione:2-demthylmenaquinone methyltransferase (menaquinone 8)
   2-Demethylmenaquinone 8 + S-Adenosyl-L-methionine + H+ → S-Adenosyl-L-homocysteine + Menaquinol 8  (cytosol)
   Genes: ABAYE3424

8. 2-octaprenyl-6-hydroxyphenol methylase, EC 2.1.1.222
   2-Octaprenyl-6-hydroxyphenol + S-Adenosyl-L-methionine ⇌ 2-Octaprenyl-6-methoxyphenol + S-Adenosyl-L-homocysteine + H+  (cytosol)
   Genes: ABAYE3834

9. 2-octaprenyl-6-methoxyphenol hydroxylase
   2-Octaprenyl-6-methoxyphenol + 0.5 O2 → 2-Octaprenyl-6-methoxy-1,4-benzoquinol  (cytosol)
   Genes: ABAYE2678

10. 2-Octaprenyl-6-methoxy-benzoquinol methylase, EC 2.1.1.201
   2-Octaprenyl-6-methoxy-1,4-benzoquinol + S-Adenosyl-L-methionine → 2-Octaprenyl-3-methyl-6-methoxy- 1,4-benzoquinol + S-Adenosyl-L-homocysteine + H+  (cytosol)
   Genes: ABAYE3424

11. 2-Octaprenyl-3-methyl-6-methoxy-1,4-benzoquinol hydroxylase (anaerobic)
   2-Octaprenyl-3-methyl-6-methoxy- 1,4-benzoquinol + 2 ATP C10H12N5O13P3 + 3 H2O + NAD+ ⇌ 2-Octaprenyl-3-methyl-5-hydroxy-6-methoxy-1,4-benzoquinol + 2 ADP C10H12N5O10P2 + 3 H+ + NADH + 2 Phosphate  (cytosol)
   Genes: ABAYE1427

12. 3-Dimethylubiquinonol 3-methyltransferase, EC 2.1.1.64
   2-Octaprenyl-3-methyl-5-hydroxy-6-methoxy-1,4-benzoquinol + S-Adenosyl-L-methionine → S-Adenosyl-L-homocysteine + H+ + Ubiquinol-8  (cytosol)
   Genes: ABAYE3834

13. Chorismate pyruvate lyase, EC 4.1.3.40
   Chorismate ⇌ 4-Hydroxybenzoate + Pyruvate  (cytosol)
   Genes: ABAYE1127

14. Hydroxybenzoate octaprenyltransferase, EC 2.5.1.39
   4-Hydroxybenzoate + All-trans-Octaprenyl diphosphate → 3-Octaprenyl-4-hydroxybenzoate + Diphosphate  (cytosol)
   Genes: ABAYE1128

15. 2-Octaprenylphenol hydroxylase
   2-Octaprenylphenol + 0.5 O2 → 2-Octaprenyl-6-hydroxyphenol  (cytosol)
   Genes: ABAYE3426

16. URFGTT, EC 2.1.1.163, 2.1.1.201
   2-Octaprenyl-6-methoxy-1,4-benzoquinone + S-Adenosyl-L-methionine → 2-Octaprenyl-3-methyl-6-methoxy-1,4-benzoquinone + S-Adenosyl-L-homocysteine + H+  (cytosol)
   Genes: ABAYE3424

Genes: ABAYE1104, ABAYE1127, ABAYE1128, ABAYE3426, ABAYE3834, ABAYE2678, ABAYE3424, ABAYE1427